A KEGG organism pathway
Organism: Blautia hansenii (Prokaryotes > Bacteria > Clostridia > Blautia) (part 2 of 5)
Derived from the reference map by orthology, which does not show that the pathway is active here.

Reaction sequence 16:
1. L-Arginine <=> Agmatine. L-Arginine <=> Agmatine + CO2 (R00566, EC 4.1.1.19). Catalysed by arginine decarboxylase: CGC63_11060, CGC63_14555.
2. Agmatine <=> Putrescine. Agmatine + H2O <=> Putrescine + Urea (R01157, EC 3.5.3.11). Catalysed by agmatinase: speB (CGC63_11050).
3. New starting compound: S-Adenosyl-L-methionine <=> S-Adenosylmethioninamine. S-Adenosyl-L-methionine + H+ <=> S-Adenosylmethioninamine + CO2 (R00178, EC 4.1.1.50). Catalysed by S-adenosylmethionine decarboxylase: CGC63_11065.
4. S-Adenosylmethioninamine + Putrescine <=> Spermidine. S-Adenosylmethioninamine + Putrescine <=> 5'-Methylthioadenosine + Spermidine (R01920, EC 2.5.1.16). Catalysed by spermidine synthase: CGC63_04945, CGC63_11055.

Reaction sequence 17:
1. D-Galactose <=> alpha-D-Galactose (R10619, EC 5.1.3.3). Catalysed by aldose 1-epimerase: CGC63_06295.
2. alpha-D-Galactose <=> alpha-D-Galactose 1-phosphate. ATP + alpha-D-Galactose <=> ADP + alpha-D-Galactose 1-phosphate (R01092, EC 2.7.1.6). Catalysed by galactokinase: CGC63_08350, CGC63_13985.
3. alpha-D-Galactose 1-phosphate + UDP-glucose <=> UDP-alpha-D-galactose + D-Glucose 1-phosphate. UDP-glucose + alpha-D-Galactose 1-phosphate <=> D-Glucose 1-phosphate + UDP-alpha-D-galactose (R00955, EC 2.7.7.12). Catalysed by UDPglucose--hexose-1-phosphate uridylyltransferase: galT (CGC63_08345).
4. UDP-alpha-D-galactose <=> UDP-glucose. UDP-glucose <=> UDP-alpha-D-galactose (R00291, EC 5.1.3.2). Catalysed by UDP-glucose 4-epimerase: galE (CGC63_03325).

Reaction sequence 18:
1. 3-Methyl-2-oxobutanoic acid + Acetyl-CoA <=> alpha-Isopropylmalate. alpha-Isopropylmalate + CoA <=> Acetyl-CoA + 3-Methyl-2-oxobutanoic acid + H2O (R01213, EC 2.3.3.13). Catalysed by 2-isopropylmalate synthase: CGC63_06270.
2. alpha-Isopropylmalate => (2R,3S)-3-Isopropylmalate. alpha-Isopropylmalate <=> 2-Isopropylmaleate + H2O (R03968, EC 4.2.1.33). Catalysed by 3-isopropylmalate/(R)-2-methylmalate dehydratase large subunit: leuC (CGC63_06190); 3-isopropylmalate/(R)-2-methylmalate dehydratase small subunit: leuD (CGC63_06195). Then: (2R,3S)-3-Isopropylmalate <=> 2-Isopropylmaleate + H2O (R04001, EC 4.2.1.33). Catalysed by 3-isopropylmalate/(R)-2-methylmalate dehydratase large subunit: leuC; 3-isopropylmalate/(R)-2-methylmalate dehydratase small subunit: leuD.
3. (2R,3S)-3-Isopropylmalate <=> 4-Methyl-2-oxopentanoate. (2R,3S)-3-Isopropylmalate + NAD+ <=> (2S)-2-Isopropyl-3-oxosuccinate + NADH + H+ (R04426, EC 1.1.1.85). Catalysed by 3-isopropylmalate dehydrogenase: leuB (CGC63_09060). Then: 4-Methyl-2-oxopentanoate + CO2 <=> (2S)-2-Isopropyl-3-oxosuccinate (R01652). Non-enzymatic.

Reaction sequence 19:
1. L-Glutamate <=> L-Glutamyl 5-phosphate. ATP + L-Glutamate <=> ADP + L-Glutamyl 5-phosphate (R00239, EC 2.7.2.11). Catalysed by glutamate 5-kinase: proB (CGC63_07295).
2. L-Glutamyl 5-phosphate <=> L-Glutamate 5-semialdehyde. L-Glutamate 5-semialdehyde + Orthophosphate + NADP+ <=> L-Glutamyl 5-phosphate + NADPH + H+ (R03313, EC 1.2.1.41). Catalysed by glutamate-5-semialdehyde dehydrogenase: CGC63_03250.
3. L-Glutamate 5-semialdehyde <=> (S)-1-Pyrroline-5-carboxylate. L-Glutamate 5-semialdehyde <=> (S)-1-Pyrroline-5-carboxylate + H2O (R03314). Non-enzymatic.
4. (S)-1-Pyrroline-5-carboxylate <=> L-Proline. L-Proline + NADP+ <=> (S)-1-Pyrroline-5-carboxylate + NADPH + H+ (R01251, EC 1.5.1.2). Catalysed by pyrroline-5-carboxylate reductase: CGC63_12265.

Reaction sequence 20 (genes listed for only part of it):
1. D-Glucose 1-phosphate <=> UDP-glucose. Reaction R00289. No gene is listed for this step.
2. UDP-glucose <=> Amylose. Reaction R00292. No gene is listed for this step.
3. From the substrate of step 1: D-Glucose 1-phosphate <=> ADP-glucose. ATP + D-Glucose 1-phosphate <=> Diphosphate + ADP-glucose (R00948, EC 2.7.7.27). Catalysed by glucose-1-phosphate adenylyltransferase: glgD (CGC63_14225), CGC63_14230.
4. ADP-glucose <=> Amylose. ADP-glucose + Amylose <=> ADP + Amylose (R02421, EC 2.4.1.21). Catalysed by starch synthase: CGC63_10625.
5. Amylose <=> Starch (R02110, EC 2.4.1.18). Catalysed by 1,4-alpha-glucan branching enzyme: CGC63_09005, CGC63_14600.

Reaction sequence 21:
1. L-Serine <=> O-Acetyl-L-serine. L-Serine + Acetyl-CoA <=> O-Acetyl-L-serine + CoA (R00586, EC 2.3.1.30). Catalysed by serine O-acetyltransferase: cysE (CGC63_05525).
2. O-Acetyl-L-serine + Hydrogen sulfide <=> L-Cysteine. O-Acetyl-L-serine + Hydrogen sulfide <=> L-Cysteine + Acetate (R00897, EC 2.5.1.47). Catalysed by cysteine synthase: cysK (CGC63_00700).

Reaction sequence 22:
1. Acetyl-CoA <=> Acetyl phosphate. Acetyl-CoA + Orthophosphate <=> CoA + Acetyl phosphate (R00230, EC 2.3.1.8). Catalysed by putative phosphotransacetylase: CGC63_02320.
2. Acetyl phosphate <=> Acetate. ATP + Acetate <=> ADP + Acetyl phosphate (R00315, EC 2.7.2.1). Catalysed by acetate kinase: CGC63_08305.

Reaction sequence 23 (genes listed for only part of it):
1. GTP <=> Formamidopyrimidine nucleoside triphosphate. GTP + H2O <=> Formamidopyrimidine nucleoside triphosphate (R00428, EC 3.5.4.16). Catalysed by GTP cyclohydrolase IA: folE (CGC63_06855).
2. Formamidopyrimidine nucleoside triphosphate <=> 2,5-Diaminopyrimidine nucleoside triphosphate. Formamidopyrimidine nucleoside triphosphate + H2O <=> 2,5-Diaminopyrimidine nucleoside triphosphate + Formate (R05046, EC 3.5.4.16). Catalysed by GTP cyclohydrolase IA: folE.
3. 2,5-Diaminopyrimidine nucleoside triphosphate <=> 2,5-Diamino-6-(5'-triphosphoryl-3',4'-trihydroxy-2'-oxopentyl)-amino-4-oxopyrimidine (R05048, EC 3.5.4.16). Catalysed by GTP cyclohydrolase IA: folE.
4. 2,5-Diamino-6-(5'-triphosphoryl-3',4'-trihydroxy-2'-oxopentyl)-amino-4-oxopyrimidine <=> 7,8-Dihydroneopterin 3'-triphosphate. 7,8-Dihydroneopterin 3'-triphosphate + H2O <=> 2,5-Diamino-6-(5'-triphosphoryl-3',4'-trihydroxy-2'-oxopentyl)-amino-4-oxopyrimidine (R04639, EC 3.5.4.16). Catalysed by GTP cyclohydrolase IA: folE.
5. 7,8-Dihydroneopterin 3'-triphosphate <=> Dihydroneopterin phosphate. Reaction R04638. No gene is listed for this step.
6. Dihydroneopterin phosphate <=> 7,8-Dihydroneopterin. Reaction R04621. No gene is listed for this step.
7. 7,8-Dihydroneopterin <=> 6-(Hydroxymethyl)-7,8-dihydropterin. 7,8-Dihydroneopterin <=> Glycolaldehyde + 6-(Hydroxymethyl)-7,8-dihydropterin (R03504, EC 4.1.2.25). Catalysed by dihydroneopterin aldolase / 2-amino-4-hydroxy-6-hydroxymethyldihydropteridine diphosphokinase: CGC63_06870.
8. 6-(Hydroxymethyl)-7,8-dihydropterin <=> 6-Hydroxymethyl-7,8-dihydropterin diphosphate. ATP + 6-(Hydroxymethyl)-7,8-dihydropterin <=> AMP + 6-Hydroxymethyl-7,8-dihydropterin diphosphate (R03503, EC 2.7.6.3). Catalysed by dihydroneopterin aldolase / 2-amino-4-hydroxy-6-hydroxymethyldihydropteridine diphosphokinase: CGC63_06870.
9. From the product of step 7: 6-(Hydroxymethyl)-7,8-dihydropterin <=> Dihydropteroate. 6-(Hydroxymethyl)-7,8-dihydropterin + 4-Aminobenzoate <=> Dihydropteroate + H2O (R03066, EC 2.5.1.15). Catalysed by dihydropteroate synthase: folP (CGC63_06865).
10. From the product of step 8: 6-Hydroxymethyl-7,8-dihydropterin diphosphate <=> Dihydropteroate. 6-Hydroxymethyl-7,8-dihydropterin diphosphate + 4-Aminobenzoate <=> Diphosphate + Dihydropteroate (R03067, EC 2.5.1.15). Catalysed by dihydropteroate synthase: folP.
11. Dihydropteroate <=> Dihydrofolate. ATP + Dihydropteroate + L-Glutamate <=> ADP + Orthophosphate + Dihydrofolate (R02237, EC 6.3.2.12, 6.3.2.17). Catalysed by dihydrofolate synthase / folylpolyglutamate synthase: CGC63_06850, CGC63_12930.
12. Dihydrofolate <=> Tetrahydrofolate. Tetrahydrofolate + NAD+ <=> Dihydrofolate + NADH + H+ (R00936, EC 1.5.1.3). Catalysed by dihydrofolate reductase: CGC63_04445. Alternatively: Tetrahydrofolate + NADP+ <=> Dihydrofolate + NADPH + H+ (R00939, EC 1.5.1.3). Catalysed by dihydrofolate reductase: CGC63_04445.

Reaction sequence 24 (genes listed for only part of it):
1. Uroporphyrinogen III <=> Precorrin 2. 2 S-Adenosyl-L-methionine + Uroporphyrinogen III <=> 2 S-Adenosyl-L-homocysteine + Precorrin 2 (R03194, EC 2.1.1.107). Catalysed by uroporphyrinogen III methyltransferase / synthase: cobA (CGC63_07775).
2. Precorrin 2 <=> Sirohydrochlorin. Precorrin 2 + NAD+ <=> Sirohydrochlorin + NADH + H+ (R03947, EC 1.3.1.76). Catalysed by precorrin-2 dehydrogenase: CGC63_07785.
3. Sirohydrochlorin <=> Cobalt-sirohydrochlorin. Reaction R05807. No gene is listed for this step.
4. Cobalt-sirohydrochlorin <=> Cobalt-factor III. Cobalt-sirohydrochlorin + S-Adenosyl-L-methionine <=> Cobalt-factor III + S-Adenosyl-L-homocysteine (R05808, EC 2.1.1.151). Catalysed by precorrin-2/cobalt-factor-2 C20-methyltransferase: cobI (CGC63_07900).
5. Cobalt-factor III <=> Cobalt-precorrin 4. S-Adenosyl-L-methionine + Cobalt-factor III + Reduced acceptor <=> S-Adenosyl-L-homocysteine + Cobalt-precorrin 4 + Acceptor (R11580, EC 2.1.1.272). Catalysed by precorrin-3B C17-methyltransferase / cobalt-factor III methyltransferase: cobJ (CGC63_07885).
6. Cobalt-precorrin 4 <=> Cobalt-precorrin 5A. Cobalt-precorrin 4 + S-Adenosyl-L-methionine <=> Cobalt-precorrin 5A + S-Adenosyl-L-homocysteine (R05810, EC 2.1.1.271). Catalysed by precorrin-4/cobalt-precorrin-4 C11-methyltransferase: cobM (CGC63_07895).
7. Cobalt-precorrin 5A <=> Cobalt-precorrin 5B. Cobalt-precorrin 5A + H2O <=> Cobalt-precorrin 5B + Acetaldehyde (R07772, EC 3.7.1.12). Catalysed by cobalt-precorrin 5A hydrolase: CGC63_07890.
8. Cobalt-precorrin 5B <=> Cobalt-precorrin 6. Cobalt-precorrin 5B + S-Adenosyl-L-methionine <=> Cobalt-precorrin 6 + S-Adenosyl-L-homocysteine (R07773, EC 2.1.1.195). Catalysed by cobalt-precorrin-5B (C1)-methyltransferase: cbiD (CGC63_07905).
9. Cobalt-precorrin 6 <=> Cobalt-dihydro-precorrin 6. Reaction R05812. No gene is listed for this step.
10. Cobalt-dihydro-precorrin 6 <=> Cobalt-precorrin 7. Cobalt-dihydro-precorrin 6 + S-Adenosyl-L-methionine <=> Cobalt-precorrin 7 + S-Adenosyl-L-homocysteine + CO2 (R07774, EC 2.1.1.196). Catalysed by precorrin-6B C5,15-methyltransferase / cobalt-precorrin-6B C5,C15-methyltransferase: CGC63_07880.
11. Cobalt-precorrin 7 <=> Cobalt-precorrin 8. Cobalt-precorrin 7 + S-Adenosyl-L-methionine <=> Cobalt-precorrin 8 + S-Adenosyl-L-homocysteine (R07775, EC 2.1.1.289). Catalysed by precorrin-6B C5,15-methyltransferase / cobalt-precorrin-6B C5,C15-methyltransferase: CGC63_07880.
12. Cobalt-precorrin 8 <=> Cobyrinate (R05814, EC 5.4.99.60). Catalysed by precorrin-8X/cobalt-precorrin-8 methylmutase: cbiC (CGC63_07830).
13. Cobyrinate <=> Cob(II)yrinate a,c diamide. Cobyrinate + 2 L-Glutamine + 2 ATP + 2 H2O <=> Cob(II)yrinate a,c diamide + 2 L-Glutamate + 2 ADP + 2 Orthophosphate (R05815, EC 6.3.5.11). Catalysed by cobyrinic acid a,c-diamide synthase: CGC63_07875.

Reaction sequence 25 (genes listed for only part of it):
1. 5-Phospho-alpha-D-ribose 1-diphosphate + L-Glutamine <=> 5-Phosphoribosylamine. 5-Phosphoribosylamine + Diphosphate + L-Glutamate <=> L-Glutamine + 5-Phospho-alpha-D-ribose 1-diphosphate + H2O (R01072, EC 2.4.2.14). Catalysed by amidophosphoribosyltransferase: CGC63_05055, CGC63_13910.
2. 5-Phosphoribosylamine <=> 5'-Phosphoribosylglycinamide. ATP + 5-Phosphoribosylamine + Glycine <=> ADP + Orthophosphate + 5'-Phosphoribosylglycinamide (R04144, EC 6.3.4.13). Catalysed by phosphoribosylamine---glycine ligase: CGC63_12060.
3. 5'-Phosphoribosylglycinamide <=> 5'-Phosphoribosyl-N-formylglycinamide. 10-Formyltetrahydrofolate + 5'-Phosphoribosylglycinamide <=> Tetrahydrofolate + 5'-Phosphoribosyl-N-formylglycinamide (R04325, EC 2.1.2.2). Catalysed by phosphoribosylglycinamide formyltransferase 1: CGC63_12065.
4. 5'-Phosphoribosyl-N-formylglycinamide <=> 2-(Formamido)-N1-(5'-phosphoribosyl)acetamidine. ATP + 5'-Phosphoribosyl-N-formylglycinamide + L-Glutamine + H2O <=> ADP + Orthophosphate + 2-(Formamido)-N1-(5'-phosphoribosyl)acetamidine + L-Glutamate (R04463, EC 6.3.5.3). Catalysed by phosphoribosylformylglycinamidine synthase: CGC63_05120.
5. 2-(Formamido)-N1-(5'-phosphoribosyl)acetamidine <=> Aminoimidazole ribotide. ATP + 2-(Formamido)-N1-(5'-phosphoribosyl)acetamidine <=> ADP + Orthophosphate + Aminoimidazole ribotide (R04208, EC 6.3.3.1). Catalysed by phosphoribosylformylglycinamidine cyclo-ligase: CGC63_12070.
6. Aminoimidazole ribotide <=> 5-Carboxyamino-1-(5-phospho-D-ribosyl)imidazole. Reaction R07404. No gene is listed for this step.
7. 5-Carboxyamino-1-(5-phospho-D-ribosyl)imidazole <=> 1-(5-Phospho-D-ribosyl)-5-amino-4-imidazolecarboxylate (R07405, EC 5.4.99.18). Catalysed by 5-(carboxyamino)imidazole ribonucleotide mutase: purE (CGC63_12075).
8. 1-(5-Phospho-D-ribosyl)-5-amino-4-imidazolecarboxylate <=> 1-(5'-Phosphoribosyl)-5-amino-4-(N-succinocarboxamide)-imidazole. ATP + 1-(5-Phospho-D-ribosyl)-5-amino-4-imidazolecarboxylate + L-Aspartate <=> ADP + Orthophosphate + 1-(5'-Phosphoribosyl)-5-amino-4-(N-succinocarboxamide)-imidazole (R04591, EC 6.3.2.6). Catalysed by phosphoribosylaminoimidazole-succinocarboxamide synthase: CGC63_12505.
9. 1-(5'-Phosphoribosyl)-5-amino-4-(N-succinocarboxamide)-imidazole <=> 1-(5'-Phosphoribosyl)-5-amino-4-imidazolecarboxamide. 1-(5'-Phosphoribosyl)-5-amino-4-(N-succinocarboxamide)-imidazole <=> Fumarate + 1-(5'-Phosphoribosyl)-5-amino-4-imidazolecarboxamide (R04559, EC 4.3.2.2). Catalysed by adenylosuccinate lyase: CGC63_12480.
10. 1-(5'-Phosphoribosyl)-5-amino-4-imidazolecarboxamide <=> 1-(5'-Phosphoribosyl)-5-formamido-4-imidazolecarboxamide. 10-Formyltetrahydrofolate + 1-(5'-Phosphoribosyl)-5-amino-4-imidazolecarboxamide <=> Tetrahydrofolate + 1-(5'-Phosphoribosyl)-5-formamido-4-imidazolecarboxamide (R04560, EC 2.1.2.3). Catalysed by phosphoribosylaminoimidazolecarboxamide formyltransferase / IMP cyclohydrolase: CGC63_05040.
11. 1-(5'-Phosphoribosyl)-5-formamido-4-imidazolecarboxamide <=> IMP. IMP + H2O <=> 1-(5'-Phosphoribosyl)-5-formamido-4-imidazolecarboxamide (R01127, EC 3.5.4.10). Catalysed by phosphoribosylaminoimidazolecarboxamide formyltransferase / IMP cyclohydrolase: CGC63_05040; IMP cyclohydrolase: CGC63_05035.

Reaction sequence 26 (genes listed for only part of it):
1. beta-D-Glucose 6-phosphate <=> D-Glucono-1,5-lactone 6-phosphate. Reaction R02736 or R10907. No gene is listed for this step.
2. D-Glucono-1,5-lactone 6-phosphate <=> 6-Phospho-D-gluconate. D-Glucono-1,5-lactone 6-phosphate + H2O <=> 6-Phospho-D-gluconate (R02035, EC 3.1.1.31). Catalysed by 6-phosphogluconolactonase: CGC63_05620.
3. 6-Phospho-D-gluconate <=> D-Ribulose 5-phosphate. Reaction R01528 or R10221. No gene is listed for this step.
4. D-Ribulose 5-phosphate <=> D-Xylulose 5-phosphate. Reaction R01529 (CGC63_10955), as in step 4 of reaction sequence 14.
5. From the product of step 3: D-Ribulose 5-phosphate <=> D-Ribose 5-phosphate. Reaction R01056 (rpiB), as in step 5 of reaction sequence 14.
6. D-Ribose 5-phosphate + D-Xylulose 5-phosphate <=> Sedoheptulose 7-phosphate + D-Glyceraldehyde 3-phosphate. Reaction R01641 (CGC63_14120, CGC63_14125), as in step 3 of reaction sequence 14.
7. Sedoheptulose 7-phosphate + D-Glyceraldehyde 3-phosphate <=> D-Erythrose 4-phosphate + D-Fructose 6-phosphate. Reaction R08575 (fsa), as in step 2 of reaction sequence 14.
8. D-Erythrose 4-phosphate + D-Xylulose 5-phosphate <=> D-Fructose 6-phosphate + D-Glyceraldehyde 3-phosphate. Reaction R01067 (CGC63_14120, CGC63_14125), as in step 1 of reaction sequence 14.
9. D-Fructose 6-phosphate <=> alpha-D-Glucose 6-phosphate. Reaction R13199 (CGC63_01945, CGC63_04505), as in step 2 of reaction sequence 3.
10. alpha-D-Glucose 6-phosphate <=> beta-D-Glucose 6-phosphate (R02739, EC 5.3.1.9). Catalysed by glucose-6-phosphate isomerase: CGC63_01945, CGC63_04505.

Reaction sequence 27 (genes listed for only part of it):
1. D-Glyceraldehyde 3-phosphate + Pyruvate <=> 1-Deoxy-D-xylulose 5-phosphate. Pyruvate + D-Glyceraldehyde 3-phosphate <=> 1-Deoxy-D-xylulose 5-phosphate + CO2 (R05636, EC 2.2.1.7). Catalysed by 1-deoxy-D-xylulose-5-phosphate synthase: dxs (CGC63_10660).
2. 1-Deoxy-D-xylulose 5-phosphate <=> 2-C-Methyl-D-erythritol 4-phosphate. 2-C-Methyl-D-erythritol 4-phosphate + NADP+ <=> 1-Deoxy-D-xylulose 5-phosphate + NADPH + H+ (R05688, EC 1.1.1.267). Catalysed by 1-deoxy-D-xylulose-5-phosphate reductoisomerase: CGC63_08605.
3. 2-C-Methyl-D-erythritol 4-phosphate <=> 4-(Cytidine 5'-diphospho)-2-C-methyl-D-erythritol. 2-C-Methyl-D-erythritol 4-phosphate + CTP <=> 4-(Cytidine 5'-diphospho)-2-C-methyl-D-erythritol + Diphosphate (R05633, EC 2.7.7.60). Catalysed by 2-C-methyl-D-erythritol 4-phosphate cytidylyltransferase: ispD (CGC63_03720).
4. 4-(Cytidine 5'-diphospho)-2-C-methyl-D-erythritol <=> 2-Phospho-4-(cytidine 5'-diphospho)-2-C-methyl-D-erythritol. 4-(Cytidine 5'-diphospho)-2-C-methyl-D-erythritol + ATP <=> 2-Phospho-4-(cytidine 5'-diphospho)-2-C-methyl-D-erythritol + ADP (R05634, EC 2.7.1.148). Catalysed by 4-diphosphocytidyl-2-C-methyl-D-erythritol kinase: CGC63_01750.
5. 2-Phospho-4-(cytidine 5'-diphospho)-2-C-methyl-D-erythritol <=> 2-C-Methyl-D-erythritol 2,4-cyclodiphosphate. 2-Phospho-4-(cytidine 5'-diphospho)-2-C-methyl-D-erythritol <=> 2-C-Methyl-D-erythritol 2,4-cyclodiphosphate + CMP (R05637, EC 4.6.1.12). Catalysed by 2-C-methyl-D-erythritol 2,4-cyclodiphosphate synthase: CGC63_05510.
6. 2-C-Methyl-D-erythritol 2,4-cyclodiphosphate <=> 1-Hydroxy-2-methyl-2-butenyl 4-diphosphate. 2-C-Methyl-D-erythritol 2,4-cyclodiphosphate + 2 Reduced ferredoxin <=> 1-Hydroxy-2-methyl-2-butenyl 4-diphosphate + H2O + 2 Oxidized ferredoxin (R08689, EC 1.17.7.1). Catalysed by (E)-4-hydroxy-3-methylbut-2-enyl-diphosphate synthase: CGC63_12540. Alternatively: 1-Hydroxy-2-methyl-2-butenyl 4-diphosphate + H2O + Oxidized flavodoxin <=> 2-C-Methyl-D-erythritol 2,4-cyclodiphosphate + Reduced flavodoxin (R10859, EC 1.17.7.3). Catalysed by (E)-4-hydroxy-3-methylbut-2-enyl-diphosphate synthase: CGC63_12540.
7. 1-Hydroxy-2-methyl-2-butenyl 4-diphosphate <=> Isopentenyl diphosphate. 1-Hydroxy-2-methyl-2-butenyl 4-diphosphate + 2 Reduced ferredoxin + 2 H+ <=> Isopentenyl diphosphate + 2 Oxidized ferredoxin + H2O (R05884, EC 1.17.7.4). Catalysed by 4-hydroxy-3-methylbut-2-en-1-yl diphosphate reductase: ispH (CGC63_06590).
8. Isopentenyl diphosphate <=> Dimethylallyl diphosphate. Reaction R01123. No gene is listed for this step.

Reaction sequence 28 (genes listed for only part of it):
1. Sulfur-carrier protein <=> Adenylyl-[sulfur-carrier protein]. Sulfur-carrier protein + ATP <=> Adenylyl-[sulfur-carrier protein] + Diphosphate (R07459, EC 2.7.7.73). Catalysed by sulfur carrier protein ThiS adenylyltransferase: thiF (CGC63_13275).
2. Adenylyl-[sulfur-carrier protein] <=> Thiocarboxy-[sulfur-carrier protein]. [Enzyme]-S-sulfanylcysteine + Adenylyl-[sulfur-carrier protein] + Reduced acceptor <=> AMP + Thiocarboxy-[sulfur-carrier protein] + [Enzyme]-cysteine + Acceptor (R07461, EC 2.8.1.4). Catalysed by tRNA uracil 4-sulfurtransferase: CGC63_11850.
3. New starting compound: L-Tyrosine <=> Iminoglycine. L-Tyrosine + S-Adenosyl-L-methionine + Reduced acceptor <=> Iminoglycine + 4-Cresol + 5'-Deoxyadenosine + L-Methionine + Acceptor (R10246, EC 4.1.99.19). Catalysed by 2-iminoacetate synthase: CGC63_13265.
4. 1-Deoxy-D-xylulose 5-phosphate + Iminoglycine + Thiocarboxy-[sulfur-carrier protein] <=> 2-[(2R,5Z)-2-Carboxy-4-methylthiazol-5(2H)-ylidene]ethyl phosphate. 1-Deoxy-D-xylulose 5-phosphate + Iminoglycine + Thiocarboxy-[sulfur-carrier protein] <=> 2-[(2R,5Z)-2-Carboxy-4-methylthiazol-5(2H)-ylidene]ethyl phosphate + Sulfur-carrier protein + 2 H2O (R10247, EC 2.8.1.10). Catalysed by thiazole synthase: CGC63_13270.
5. 2-[(2R,5Z)-2-Carboxy-4-methylthiazol-5(2H)-ylidene]ethyl phosphate <=> 2-(2-Carboxy-4-methylthiazol-5-yl)ethyl phosphate. Reaction R09977. No gene is listed for this step.
6. New starting compound: Aminoimidazole ribotide <=> 4-Amino-2-methyl-5-(phosphooxymethyl)pyrimidine. Aminoimidazole ribotide + S-Adenosyl-L-methionine <=> 4-Amino-2-methyl-5-(phosphooxymethyl)pyrimidine + 5'-Deoxyadenosine + L-Methionine + Formate + CO (R03472, EC 4.1.99.17). Catalysed by phosphomethylpyrimidine synthase: CGC63_03150.
7. 4-Amino-2-methyl-5-(phosphooxymethyl)pyrimidine <=> 4-Amino-5-hydroxymethyl-2-methylpyrimidine diphosphate. ATP + 4-Amino-2-methyl-5-(phosphooxymethyl)pyrimidine <=> ADP + 4-Amino-5-hydroxymethyl-2-methylpyrimidine diphosphate (R04509, EC 2.7.4.7). Catalysed by hydroxymethylpyrimidine/phosphomethylpyrimidine kinase: thiD (CGC63_08110).
8. 4-Amino-5-hydroxymethyl-2-methylpyrimidine diphosphate + 2-(2-Carboxy-4-methylthiazol-5-yl)ethyl phosphate <=> Thiamin monophosphate. 4-Amino-5-hydroxymethyl-2-methylpyrimidine diphosphate + 2-(2-Carboxy-4-methylthiazol-5-yl)ethyl phosphate <=> Thiamin monophosphate + Diphosphate + CO2 (R10712, EC 2.5.1.3). Catalysed by thiamine-phosphate pyrophosphorylase: thiE (CGC63_08115), CGC63_13260.
9. Thiamin monophosphate <=> Thiamin diphosphate. Reaction R00617. No gene is listed for this step.

Reaction sequence 29 (genes listed for only part of it):
1. CO2 <=> CO. CO + H2O + 2 Oxidized ferredoxin <=> CO2 + 2 Reduced ferredoxin + 2 H+ (R07157, EC 1.2.7.4). Catalysed by anaerobic carbon-monoxide dehydrogenase iron sulfur subunit: CGC63_04510, CGC63_06530; anaerobic carbon-monoxide dehydrogenase catalytic subunit: cooS (CGC63_06525), cooS (CGC63_07980).
2. From the substrate of step 1: CO2 <=> Formate. Reaction R00134 or R12754. No gene is listed for this step.
3. Formate + Tetrahydrofolate <=> 10-Formyltetrahydrofolate. Tetrahydrofolate + Formate + ATP <=> ADP + Orthophosphate + 10-Formyltetrahydrofolate (R00943, EC 6.3.4.3). Catalysed by formate--tetrahydrofolate ligase: CGC63_02175, CGC63_07940.
4. 10-Formyltetrahydrofolate <=> 5,10-Methenyltetrahydrofolate. 5,10-Methenyltetrahydrofolate + H2O <=> 10-Formyltetrahydrofolate + H+ (R01655, EC 3.5.4.9). Catalysed by methylenetetrahydrofolate dehydrogenase (NADP+) / methenyltetrahydrofolate cyclohydrolase: CGC63_07930; methenyltetrahydrofolate cyclohydrolase: CGC63_07935, CGC63_11330.
5. 5,10-Methenyltetrahydrofolate <=> 5,10-Methylenetetrahydrofolate. 5,10-Methylenetetrahydrofolate + NADP+ <=> 5,10-Methenyltetrahydrofolate + NADPH (R01220, EC 1.5.1.5). Catalysed by methylenetetrahydrofolate dehydrogenase (NADP+) / methenyltetrahydrofolate cyclohydrolase: CGC63_07930.
6. 5,10-Methylenetetrahydrofolate <=> 5-Methyltetrahydrofolate. 5-Methyltetrahydrofolate + NAD+ <=> 5,10-Methylenetetrahydrofolate + NADH + H+ (R07168, EC 1.5.1.54). Catalysed by methylenetetrahydrofolate reductase (NADH): CGC63_07990.
7. CO + 5-Methyltetrahydrofolate => Tetrahydrofolate + Acetyl-CoA. 5-Methyltetrahydrofolate + Co(I) corrinoid protein + H+ <=> Methyl-Co(III) corrinoid protein + Tetrahydrofolate (R02289, EC 2.1.1.258). Catalysed by 5-methyltetrahydrofolate corrinoid/iron sulfur protein methyltransferase: CGC63_07955. Then: Acetyl-CoA + Co(I) corrinoid protein + H+ <=> CO + Methyl-Co(III) corrinoid protein + CoA (R08433, EC 2.3.1.169). Catalysed by acetyl-CoA synthase: cdhC (CGC63_07970). Alternatively: Tetrahydrofolate + Acetyl-CoA <=> 5-Methyltetrahydrofolate + CoA + CO (R10243, EC 2.1.1.258, 2.3.1.169). Catalysed by acetyl-CoA decarbonylase/synthase, CODH/ACS complex subunit delta: CGC63_07965; acetyl-CoA decarbonylase/synthase, CODH/ACS complex subunit gamma: CGC63_07960; acetyl-CoA synthase: cdhC; 5-methyltetrahydrofolate corrinoid/iron sulfur protein methyltransferase: CGC63_07955.

Reaction sequence 30 (genes listed for only part of it):
1. L-Aspartate <=> 4-Phospho-L-aspartate. Reaction R00480 (CGC63_08400, CGC63_08960), as in step 1 of reaction sequence 5.
2. 4-Phospho-L-aspartate <=> L-Aspartate 4-semialdehyde. Reaction R02291 (asd), as in step 2 of reaction sequence 5.
3. L-Aspartate 4-semialdehyde <=> L-Homoserine. L-Homoserine + NAD+ <=> L-Aspartate 4-semialdehyde + NADH + H+ (R01773, EC 1.1.1.3). Catalysed by homoserine dehydrogenase: CGC63_11255. Alternatively: L-Homoserine + NADP+ <=> L-Aspartate 4-semialdehyde + NADPH + H+ (R01775, EC 1.1.1.3). Catalysed by homoserine dehydrogenase: CGC63_11255.
4. L-Homoserine <=> O-Succinyl-L-homoserine. Succinyl-CoA + L-Homoserine <=> CoA + O-Succinyl-L-homoserine (R01777, EC 2.3.1.46). Catalysed by homoserine O-succinyltransferase/O-acetyltransferase: CGC63_11615.
5. O-Succinyl-L-homoserine <=> L-Cystathionine. Reaction R03260. No gene is listed for this step.
6. From the product of step 3: L-Homoserine <=> O-Phospho-L-homoserine. Reaction R01771. No gene is listed for this step.
7. O-Phospho-L-homoserine <=> L-Cystathionine. Reaction R13363. No gene is listed for this step.
8. L-Cystathionine <=> L-Homocysteine. L-Cystathionine + H2O <=> L-Homocysteine + Ammonia + Pyruvate (R01286, EC 4.4.1.13). Catalysed by cysteine-S-conjugate beta-lyase: CGC63_12015.
9. L-Homocysteine <=> L-Methionine. 5-Methyltetrahydrofolate + L-Homocysteine <=> Tetrahydrofolate + L-Methionine (R00946, EC 2.1.1.13). Catalysed by 5-methyltetrahydrofolate--homocysteine methyltransferase: CGC63_14165.

Reaction sequence 31 (genes listed for only part of it):
1. L-Glutamyl-tRNA(Glu) <=> (S)-4-Amino-5-oxopentanoate. L-Glutamyl-tRNA(Glu) + NADPH + H+ <=> (S)-4-Amino-5-oxopentanoate + tRNA(Glu) + NADP+ (R04109, EC 1.2.1.70). Catalysed by glutamyl-tRNA reductase: hemA (CGC63_07790).
2. (S)-4-Amino-5-oxopentanoate <=> 5-Aminolevulinate. 5-Aminolevulinate <=> (S)-4-Amino-5-oxopentanoate (R02272, EC 5.4.3.8). Catalysed by glutamate-1-semialdehyde 2,1-aminomutase: hemL (CGC63_07765).
3. 5-Aminolevulinate <=> Porphobilinogen. 2 5-Aminolevulinate <=> Porphobilinogen + 2 H2O (R00036, EC 4.2.1.24). Catalysed by porphobilinogen synthase: CGC63_07770.
4. Porphobilinogen <=> Hydroxymethylbilane. 4 Porphobilinogen + H2O <=> Hydroxymethylbilane + 4 Ammonia (R00084, EC 2.5.1.61). Catalysed by hydroxymethylbilane synthase: CGC63_07780.
5. Hydroxymethylbilane <=> Uroporphyrinogen III. Hydroxymethylbilane <=> Uroporphyrinogen III + H2O (R03165, EC 4.2.1.75). Catalysed by uroporphyrinogen III methyltransferase / synthase: cobA.
6. Uroporphyrinogen III <=> Precorrin 2. Reaction R03194 (cobA), as in step 1 of reaction sequence 24.
7. Precorrin 2 <=> Sirohydrochlorin. Reaction R03947 (CGC63_07785), as in step 2 of reaction sequence 24.
8. Sirohydrochlorin <=> Siroheme. Reaction R02864. No gene is listed for this step.

Reaction sequence 32 (genes listed for only part of it):
1. Uroporphyrinogen III <=> Precorrin 2. Reaction R03194 (cobA), as in step 1 of reaction sequence 24.
2. Precorrin 2 <=> Precorrin 3A. S-Adenosyl-L-methionine + Precorrin 2 <=> S-Adenosyl-L-homocysteine + Precorrin 3A + H+ (R03948, EC 2.1.1.130). Catalysed by precorrin-2/cobalt-factor-2 C20-methyltransferase: cobI.
3. Precorrin 3A <=> Precorrin 3B. Reaction R05217. No gene is listed for this step.
4. Precorrin 3B <=> Precorrin 4. S-Adenosyl-L-methionine + Precorrin 3B <=> S-Adenosyl-L-homocysteine + Precorrin 4 (R05180, EC 2.1.1.131). Catalysed by precorrin-3B C17-methyltransferase / cobalt-factor III methyltransferase: cobJ.
5. Precorrin 4 <=> Precorrin 5. S-Adenosyl-L-methionine + Precorrin 4 <=> S-Adenosyl-L-homocysteine + Precorrin 5 (R05181, EC 2.1.1.133). Catalysed by precorrin-4/cobalt-precorrin-4 C11-methyltransferase: cobM.
6. Precorrin 5 <=> Precorrin 6X. Reaction R05219. No gene is listed for this step.
7. Precorrin 6X <=> Precorrin 6Y. Reaction R05150. No gene is listed for this step.
8. Precorrin 6Y <=> Precorrin 8X. 2 S-Adenosyl-L-methionine + Precorrin 6Y <=> 2 S-Adenosyl-L-homocysteine + Precorrin 8X + CO2 (R05149, EC 2.1.1.132). Catalysed by precorrin-6B C5,15-methyltransferase / cobalt-precorrin-6B C5,C15-methyltransferase: CGC63_07880.
9. Precorrin 8X <=> Hydrogenobyrinate (R05177, EC 5.4.99.61). Catalysed by precorrin-8X/cobalt-precorrin-8 methylmutase: cbiC.
10. Hydrogenobyrinate <=> Hydrogenobyrinate a,c diamide. Hydrogenobyrinate + 2 L-Glutamine + 2 ATP + 2 H2O <=> Hydrogenobyrinate a,c diamide + 2 Orthophosphate + 2 L-Glutamate + 2 ADP (R05224, EC 6.3.5.9). Catalysed by cobyrinic acid a,c-diamide synthase: CGC63_07875.
11. Hydrogenobyrinate a,c diamide <=> Cob(II)yrinate a,c diamide. Reaction R05227. No gene is listed for this step.

Reaction sequence 33 (genes listed for only part of it):
1. Phosphoenolpyruvate + D-Erythrose 4-phosphate <=> 2-Dehydro-3-deoxy-D-arabino-heptonate 7-phosphate. Phosphoenolpyruvate + D-Erythrose 4-phosphate + H2O <=> 2-Dehydro-3-deoxy-D-arabino-heptonate 7-phosphate + Orthophosphate (R01826, EC 2.5.1.54). Catalysed by 3-deoxy-7-phosphoheptulonate synthase: CGC63_10580; 3-deoxy-7-phosphoheptulonate synthase: aroF (CGC63_11700).
2. 2-Dehydro-3-deoxy-D-arabino-heptonate 7-phosphate <=> 3-Dehydroquinate. 2-Dehydro-3-deoxy-D-arabino-heptonate 7-phosphate <=> 3-Dehydroquinate + Orthophosphate (R03083, EC 4.2.3.4). Catalysed by 3-dehydroquinate synthase: aroB (CGC63_07160).
3. 3-Dehydroquinate <=> 3-Dehydroshikimate. 3-Dehydroquinate <=> 3-Dehydroshikimate + H2O (R03084, EC 4.2.1.10). Catalysed by 3-dehydroquinate dehydratase I: aroD (CGC63_05375).
4. 3-Dehydroshikimate <=> Shikimate. Reaction R02413. No gene is listed for this step.
5. Shikimate <=> Shikimate 3-phosphate. ATP + Shikimate <=> ADP + Shikimate 3-phosphate (R02412, EC 2.7.1.71). Catalysed by shikimate kinase: CGC63_00635, CGC63_04895.

This pathway is Metabolic pathways - Blautia hansenii.
KEGG pathway bhan01100
